# Cardiolipin Biosynthesis CL(i-14:0/18:2(9Z,11Z)/20:0/20:0) (SMP0324149, PW329837)

Organism: Mus musculus
Category: Metabolite Pathway / Metabolic
Propagated by homology from PW244017

## Description
Cardiolipin (CL) is an important component of the inner mitochondrial membrane where it constitutes about 20% of the total lipid composition. It is essential for the optimal function of numerous enzymes that are involved in mitochondrial energy metabolism (Wikipedia). Cardiolipin biosynthesis occurs mainly in the mitochondria, but there also exists an alternative synthesis route for CDP-diacylglycerol that takes place in the endoplasmic reticulum. This second route may supplement this pathway. All membrane-localized enzymes are coloured dark green in the image. First, dihydroxyacetone phosphate (or glycerone phosphate) from glycolysis is used by the cytosolic enzyme glycerol-3-phosphate dehydrogenase [NAD(+)] to synthesize sn-glycerol 3-phosphate. Second, the mitochondrial outer membrane enzyme glycerol-3-phosphate acyltransferase esterifies an acyl-group to the sn-1 position of sn-glycerol 3-phosphate to form 1-acyl-sn-glycerol 3-phosphate (lysophosphatidic acid or LPA). Third, the enzyme 1-acyl-sn-glycerol-3-phosphate acyltransferase converts LPA into phosphatidic acid (PA or 1,2-diacyl-sn-glycerol 3-phosphate) by esterifying an acyl-group to the sn-2 position of the glycerol backbone. PA is then transferred to the inner mitochondrial membrane to continue cardiolipin synthesis. Fourth, magnesium-dependent phosphatidate cytidylyltransferase catalyzes the conversion of PA into CDP-diacylglycerol. Fifth, CDP-diacylglycerol--glycerol-3-phosphate 3-phosphatidyltransferase synthesizes phosphatidylglycerophosphate (PGP). Sixth, phosphatidylglycerophosphatase and protein-tyrosine phosphatase dephosphorylates PGP to form phosphatidylglycerol (PG). Last, cardiolipin synthase catalyzes the synthesis of cardiolipin by transferring a phosphatidyl group from a second CDP-diacylglycerol to PG. It requires a divalent metal cation cofactor.

## Reactions among these elements
1. Dihydroxyacetone phosphate + NADH => Glycerol 3-phosphate + NAD; catalysed by Glycerol-3-phosphate dehydrogenase [NAD(+)], cytoplasmic (Gpd1)
2. Isotetradecanoyl-CoA + Glycerol 3-phosphate => Coenzyme A + LysoPA(i-14:0/0:0); catalysed by Glycerol-3-phosphate acyltransferase

## Proteins
Glycerol-3-phosphate dehydrogenase [NAD(+)], cytoplasmic (Gpd1, P13707); Glycerol-3-phosphate dehydrogenase [NAD(+)], cytoplasmic (Gpd1, Q5DTS5); 1-Acyl-sn-glycerol-3-phosphate acyltransferase epsilon (Agpat5, Q9D1E8); 1-acyl-sn-glycerol-3-phosphate acyltransferase epsilon (Agpat5, Q8CGN6); Phosphatidate cytidylyltransferase 2 (Cds2, Q99L43); Phosphatidate cytidylyltransferase 2 (Cds2, Q6NSU1); CDP-diacylglycerol--glycerol-3-phosphate 3-phosphatidyltransferase, mitochondrial (Pgs1, Q8BHF7); CDP-diacylglycerol--glycerol-3-phosphate 3-phosphatidyltransferase, mitochondrial (Pgs1, Q8R4R7); Phosphatidylglycerophosphatase and protein-tyrosine phosphatase 1 (Ptpmt1, Q66GT5); Phosphatidylglycerophosphatase and protein-tyrosine phosphatase 1 (Ptpmt1, Q9D622); Glycerol-3-phosphate acyltransferase; Cardiolipin synthase

## Genes in the diagram
Gpam, Crls1

## Metabolites
(9Z,11Z)-Octadecadienoyl-CoA; CDP-DG(20:0/20:0); CDP-DG(i-14:0/18:2(9Z,11Z)); Coenzyme A; Cytidine monophosphate; Cytidine triphosphate; Dihydroxyacetone phosphate; Glycerol 3-phosphate; Hydrogen Ion; Isotetradecanoyl-CoA; LysoPA(i-14:0/0:0); NAD; NADH; PG(16:0/16:0); Phosphate; Pyrophosphate; Water

## References
PMID 3027100, PMID 3755721, PMID 3015943, PMID 1721057, PMID 16682971, PMID 16141072